Path2Models BMID000000141900: Linoleic acid metabolism
Organism: Arthrobacter arilaitensis (strain DSM 16368 / CIP 108037 / JCM 13566 / Re117)
1 reaction and 1 gene.
The model assigns no subsystems; reactions are grouped by the KEGG pathway of their KEGG reaction, so a group may be only a fragment of its pathway. Arrows are two-way because the pipeline did not curate directions.

reaction | equation | compartment | EC | gene rule | PMID
MNXR60361_i: Linoleoyl-CoA,hydrogen-donor:oxygen oxidoreductase | 2 H2O + gamma-linolenate + an oxidized electron acceptor <=> AH2 + linoleate + dioxygen | intracellular | 1.14.19.-, 1.14.19.3 | MetaCyc_GI6T_1415_MONOMER | -